Pathway: Nucleotide metabolism - Mycobacterium paragordonae
KEGG pathway mpag01232
Organism: Mycobacterium paragordonae (Prokaryotes > Bacteria > Actinomycetota > Mycobacterium)
Derived from the reference map by orthology, which does not show that the pathway is active here.
Class: Pathway map

Deoxyribonucleotide biosynthesis, ADP/GDP/CDP/UDP => dATP/dGTP/dCTP/dUTP (module M00053, complete in this genome):
(1) ADP => dADP. dADP + Thioredoxin disulfide + H2O <=> Thioredoxin + ADP (R02017, EC 1.17.4.1). Catalysed by ribonucleoside-diphosphate reductase alpha chain: C0J29_09500; ribonucleoside-diphosphate reductase beta chain: C0J29_02755, nrdF (C0J29_09535).
(2) dADP <=> dATP. ATP + dADP <=> ADP + dATP (R01137, EC 2.7.4.6). Catalysed by nucleoside-diphosphate kinase: C0J29_21000.
(3) New starting compound: GDP => dGDP. dGDP + Thioredoxin disulfide + H2O <=> GDP + Thioredoxin (R02019, EC 1.17.4.1). Catalysed by ribonucleoside-diphosphate reductase alpha chain: C0J29_09500; ribonucleoside-diphosphate reductase beta chain: C0J29_02755, nrdF.
(4) dGDP <=> dGTP. ATP + dGDP <=> ADP + dGTP (R01857, EC 2.7.4.6). Catalysed by nucleoside-diphosphate kinase: C0J29_21000.
(5) New starting compound: CDP => dCDP. dCDP + Thioredoxin disulfide + H2O <=> Thioredoxin + CDP (R02024, EC 1.17.4.1). Catalysed by ribonucleoside-diphosphate reductase alpha chain: C0J29_09500; ribonucleoside-diphosphate reductase beta chain: C0J29_02755, nrdF.
(6) dCDP <=> dCTP. ATP + dCDP <=> ADP + dCTP (R02326, EC 2.7.4.6). Catalysed by nucleoside-diphosphate kinase: C0J29_21000.
(7) New starting compound: UDP <=> dUDP. dUDP + Thioredoxin disulfide + H2O <=> Thioredoxin + UDP (R02018, EC 1.17.4.1). Catalysed by ribonucleoside-diphosphate reductase alpha chain: C0J29_09500; ribonucleoside-diphosphate reductase beta chain: C0J29_02755, nrdF.
(8) dUDP <=> dUTP. ATP + dUDP <=> ADP + dUTP (R02331, EC 2.7.4.6). Catalysed by nucleoside-diphosphate kinase: C0J29_21000.

Pyrimidine deoxyribonucleotide biosynthesis, UDP => dTTP (module M00938, complete in this genome):
(1) UDP <=> dUDP. Reaction R02018 (C0J29_09500, C0J29_02755, nrdF), as in step 7 of module M00053.
(2) dUDP <=> dUTP. Reaction R02331 (C0J29_21000), as in step 8 of module M00053.
(3) dUTP => dUMP. dUTP + H2O <=> dUMP + Diphosphate (R02100, EC 3.6.1.23). Catalysed by dUTP diphosphatase: C0J29_11545.
(4) dUMP => dTMP. dUMP + 5,10-Methylenetetrahydrofolate <=> Dihydrofolate + dTMP (R02101, EC 2.1.1.45). Catalysed by thymidylate synthase: C0J29_11180. Alternatively: 5,10-Methylenetetrahydrofolate + dUMP + NADPH + H+ <=> Tetrahydrofolate + dTMP + NADP+ (R06613, EC 2.1.1.148). Catalysed by thymidylate synthase (FAD): thyX (C0J29_11240).
(5) dTMP => dTDP. ATP + dTMP <=> ADP + dTDP (R02094, EC 2.7.4.9). Catalysed by dTMP kinase: C0J29_07210.
(6) dTDP <=> dTTP. ATP + dTDP <=> ADP + dTTP (R02093, EC 2.7.4.6). Catalysed by nucleoside-diphosphate kinase: C0J29_21000.

Guanine ribonucleotide biosynthesis, IMP => GDP,GTP (module M00050, complete in this genome):
(1) IMP => Xanthosine 5'-phosphate. IMP + NAD+ + H2O <=> Xanthosine 5'-phosphate + NADH + H+ (R01130, EC 1.1.1.205). Catalysed by IMP dehydrogenase: C0J29_06335, C0J29_06340.
(2) Xanthosine 5'-phosphate => GMP. ATP + Xanthosine 5'-phosphate + Ammonia <=> AMP + Diphosphate + GMP (R01230, EC 6.3.5.2). Catalysed by GMP synthase (glutamine-hydrolysing): C0J29_06400. Alternatively: ATP + Xanthosine 5'-phosphate + L-Glutamine + H2O <=> AMP + Diphosphate + GMP + L-Glutamate (R01231, EC 6.3.5.2). Catalysed by GMP synthase (glutamine-hydrolysing): C0J29_06400.
(3) GMP <=> GDP. ATP + GMP <=> ADP + GDP (R00332, EC 2.7.4.8). Catalysed by guanylate kinase: C0J29_12530.
(4) GDP <=> GTP. ATP + GDP <=> ADP + GTP (R00330, EC 2.7.4.6). Catalysed by nucleoside-diphosphate kinase: C0J29_21000.

Pyrimidine ribonucleotide biosynthesis, UMP => UDP/UTP,CDP/CTP (module M00052, complete in this genome):
(1) UMP <=> UDP. ATP + UMP <=> ADP + UDP (R00158, EC 2.7.4.22). Catalysed by uridylate kinase: C0J29_10620.
(2) UDP <=> UTP. ATP + UDP <=> ADP + UTP (R00156, EC 2.7.4.6). Catalysed by nucleoside-diphosphate kinase: C0J29_21000.
(3) UTP => CTP. ATP + UTP + Ammonia <=> ADP + Orthophosphate + CTP (R00571, EC 6.3.4.2). Catalysed by CTP synthase: C0J29_14260. Alternatively: ATP + UTP + L-Glutamine + H2O <=> ADP + Orthophosphate + CTP + L-Glutamate (R00573, EC 6.3.4.2). Catalysed by CTP synthase: C0J29_14260.
(4) CTP <=> CDP. ATP + CDP <=> ADP + CTP (R00570, EC 2.7.4.6). Catalysed by nucleoside-diphosphate kinase: C0J29_21000.

Adenine ribonucleotide biosynthesis, IMP => ADP,ATP (module M00049, complete in this genome):
(1) IMP => N6-(1,2-Dicarboxyethyl)-AMP. GTP + IMP + L-Aspartate <=> GDP + Orthophosphate + N6-(1,2-Dicarboxyethyl)-AMP (R01135, EC 6.3.4.4). Catalysed by adenylosuccinate synthase: C0J29_03785.
(2) N6-(1,2-Dicarboxyethyl)-AMP => AMP. N6-(1,2-Dicarboxyethyl)-AMP <=> Fumarate + AMP (R01083, EC 4.3.2.2). Catalysed by adenylosuccinate lyase: C0J29_26885.
(3) AMP <=> ADP. ATP + AMP <=> 2 ADP (R00127, EC 2.7.4.3). Catalysed by adenylate kinase: C0J29_05890.
(4) ADP <=> ATP. ATP + NDP <=> ADP + Nucleoside triphosphate (R00331, EC 2.7.4.6). Catalysed by nucleoside-diphosphate kinase: C0J29_21000.

Further reactions:
Adenosine => Inosine. Adenosine + H2O <=> Inosine + Ammonia (R01560, EC 3.5.4.4). Catalysed by adenosine deaminase: C0J29_06785; purine-nucleoside/S-methyl-5'-thioadenosine phosphorylase / adenosine deaminase: C0J29_18005.
Inosine <=> Hypoxanthine. Inosine + Orthophosphate <=> Hypoxanthine + alpha-D-Ribose 1-phosphate (R01863, EC 2.4.2.1). Catalysed by purine-nucleoside phosphorylase: C0J29_06835; purine-nucleoside/S-methyl-5'-thioadenosine phosphorylase / adenosine deaminase: C0J29_18005.
Guanosine <=> Guanine. Guanosine + Orthophosphate <=> Guanine + alpha-D-Ribose 1-phosphate (R02147, EC 2.4.2.1). Catalysed by purine-nucleoside phosphorylase: C0J29_06835; purine-nucleoside/S-methyl-5'-thioadenosine phosphorylase / adenosine deaminase: C0J29_18005.
Adenine <=> AMP. AMP + Diphosphate <=> Adenine + 5-Phospho-alpha-D-ribose 1-diphosphate (R00190, EC 2.4.2.7). Catalysed by adenine phosphoribosyltransferase: C0J29_12180.
Hypoxanthine => IMP. IMP + Diphosphate <=> Hypoxanthine + 5-Phospho-alpha-D-ribose 1-diphosphate (R01132, EC 2.4.2.8). Catalysed by hypoxanthine phosphoribosyltransferase: hpt (C0J29_28140).
GMP => IMP. IMP + Ammonia + NADP+ <=> GMP + NADPH + H+ (R01134, EC 1.7.1.7). Catalysed by GMP reductase: C0J29_15640.
dGTP => Deoxyguanosine. dGTP + H2O <=> Deoxyguanosine + Triphosphate (R01856, EC 3.1.5.1). Catalysed by dGTPase: C0J29_20405.
Deoxyguanosine <=> Guanine. Deoxyguanosine + Orthophosphate <=> Guanine + 2-Deoxy-D-ribose 1-phosphate (R01969, EC 2.4.2.1). Catalysed by purine-nucleoside phosphorylase: C0J29_06835.
Guanine => GMP. GMP + Diphosphate <=> Guanine + 5-Phospho-alpha-D-ribose 1-diphosphate (R01229, EC 2.4.2.8). Catalysed by hypoxanthine phosphoribosyltransferase: hpt.
dGMP <=> dGDP. ATP + dGMP <=> ADP + dGDP (R02090, EC 2.7.4.8). Catalysed by guanylate kinase: C0J29_12530.
Uracil => UMP. UMP + Diphosphate <=> Uracil + 5-Phospho-alpha-D-ribose 1-diphosphate (R00966, EC 2.4.2.9). Catalysed by uracil phosphoribosyltransferase: C0J29_06820; pyrimidine operon attenuation protein / uracil phosphoribosyltransferase: C0J29_12490.
CMP <=> CDP. ATP + CMP <=> ADP + CDP (R00512, EC 2.7.4.25). Catalysed by CMP/dCMP kinase: C0J29_14305.
Cytidine => Uridine. Cytidine + H2O <=> Uridine + Ammonia (R01878, EC 3.5.4.5). Catalysed by cytidine deaminase: C0J29_06775.
dUMP => dUDP. ATP + dUMP <=> ADP + dUDP (R02098, EC 2.7.4.9). Catalysed by dTMP kinase: C0J29_07210.
dCMP <=> dCDP. ATP + dCMP <=> ADP + dCDP (R01665, EC 2.7.4.25). Catalysed by CMP/dCMP kinase: C0J29_14305.
Deoxycytidine => Deoxyuridine. Deoxycytidine + H2O <=> Deoxyuridine + Ammonia (R02485, EC 3.5.4.5). Catalysed by cytidine deaminase: C0J29_06775.
dCTP => dUTP. dCTP + H2O <=> dUTP + Ammonia (R02325, EC 3.5.4.13). Catalysed by dCTP deaminase: C0J29_03415.
Thymidine <=> Thymine. Thymidine + Orthophosphate <=> Thymine + 2-Deoxy-D-ribose 1-phosphate (R01570, EC 2.4.2.4). Catalysed by thymidine phosphorylase: C0J29_06780.
dTTP => dTMP. dTTP + H2O <=> dTMP + Diphosphate (R11323, EC 3.6.1.9, 3.6.1.-). Catalysed by nucleoside triphosphate diphosphatase: C0J29_24570; nucleoside triphosphate pyrophosphatase: C0J29_06990.
Inosine => Hypoxanthine. Inosine + H2O <=> Hypoxanthine + D-Ribose (R01770, EC 3.2.2.1). Catalysed by purine nucleosidase: C0J29_06430.
Adenosine <=> AMP. ATP + Adenosine <=> ADP + AMP (R00185, EC 2.7.1.20). Catalysed by adenosine kinase: C0J29_18245.
Adenosine => Adenine. Adenosine + H2O <=> Adenine + D-Ribose (R01245, EC 3.2.2.1). Catalysed by purine nucleosidase: C0J29_06430.
Adenosine <=> Adenine. Adenosine + Orthophosphate <=> Adenine + alpha-D-Ribose 1-phosphate (R01561, EC 2.4.2.1). Catalysed by purine-nucleoside phosphorylase: C0J29_06835; purine-nucleoside/S-methyl-5'-thioadenosine phosphorylase / adenosine deaminase: C0J29_18005.
Xanthine => Xanthosine 5'-phosphate. Xanthosine 5'-phosphate + Diphosphate <=> Xanthine + 5-Phospho-alpha-D-ribose 1-diphosphate (R02142, EC 2.4.2.8). Catalysed by hypoxanthine phosphoribosyltransferase: hpt.
Xanthosine => Xanthine. Xanthosine + H2O <=> Xanthine + D-Ribose (R02143, EC 3.2.2.1). Catalysed by purine nucleosidase: C0J29_06430.
Xanthosine <=> Xanthine. Xanthosine + Orthophosphate <=> Xanthine + alpha-D-Ribose 1-phosphate (R02297, EC 2.4.2.1). Catalysed by purine-nucleoside phosphorylase: C0J29_06835.
ATP => AMP. ATP + H2O <=> AMP + Diphosphate (R00087, EC 3.6.1.9). Catalysed by nucleoside triphosphate diphosphatase: C0J29_24570.
GTP => GMP. GTP + H2O <=> GMP + Diphosphate (R00426, EC 3.6.1.9). Catalysed by nucleoside triphosphate diphosphatase: C0J29_24570.
UTP => UMP. UTP + H2O <=> UMP + Diphosphate (R00662, EC 3.6.1.9, 3.6.1.-). Catalysed by nucleoside triphosphate diphosphatase: C0J29_24570; nucleoside triphosphate pyrophosphatase: C0J29_06990.
CTP => CMP. CTP + H2O <=> CMP + Diphosphate (R00515, EC 3.6.1.9, 3.6.1.-). Catalysed by nucleoside triphosphate diphosphatase: C0J29_24570; nucleoside triphosphate pyrophosphatase: C0J29_06990.
Guanosine => Guanine. Guanosine + H2O <=> Guanine + D-Ribose (R01677, EC 3.2.2.1). Catalysed by purine nucleosidase: C0J29_06430.
XTP => Xanthosine 5'-phosphate. XTP + H2O <=> Xanthosine 5'-phosphate + Diphosphate (R02720, EC 3.6.1.66). Catalysed by XTP/dITP diphosphohydrolase: rdgB (C0J29_22280).
dIDP <=> dITP. ATP + dIDP <=> ADP + dITP (R03530, EC 2.7.4.6). Catalysed by nucleoside-diphosphate kinase: C0J29_21000.
dITP => 2'-Deoxyinosine 5'-phosphate. dITP + H2O <=> 2'-Deoxyinosine 5'-phosphate + Diphosphate (R03531, EC 3.6.1.66). Catalysed by XTP/dITP diphosphohydrolase: rdgB.
Deoxyinosine <=> Hypoxanthine. Deoxyinosine + Orthophosphate <=> Hypoxanthine + 2-Deoxy-D-ribose 1-phosphate (R02748, EC 2.4.2.1). Catalysed by purine-nucleoside phosphorylase: C0J29_06835.
IDP <=> ITP. ATP + IDP <=> ADP + ITP (R00722, EC 2.7.4.6). Catalysed by nucleoside-diphosphate kinase: C0J29_21000.
dAMP <=> dADP. ATP + dAMP <=> ADP + dADP (R01547, EC 2.7.4.3). Catalysed by adenylate kinase: C0J29_05890.
Deoxyadenosine => Deoxyinosine. Deoxyadenosine + H2O <=> Deoxyinosine + Ammonia (R02556, EC 3.5.4.4). Catalysed by adenosine deaminase: C0J29_06785.
Deoxyadenosine <=> Adenine. Deoxyadenosine + Orthophosphate <=> Adenine + 2-Deoxy-D-ribose 1-phosphate (R02557, EC 2.4.2.1). Catalysed by purine-nucleoside phosphorylase: C0J29_06835.

Modules complete in this genome:
Adenine ribonucleotide biosynthesis, IMP => ADP,ATP (M00049)
Guanine ribonucleotide biosynthesis, IMP => GDP,GTP (M00050)
Pyrimidine ribonucleotide biosynthesis, UMP => UDP/UTP,CDP/CTP (M00052)
Deoxyribonucleotide biosynthesis, ADP/GDP/CDP/UDP => dATP/dGTP/dCTP/dUTP (M00053)
Pyrimidine deoxyribonucleotide biosynthesis, UDP => dTTP (M00938)
